Path2Models BMID000000140868: Dioxin degradation
Organism: Clostridium botulinum (strain 657 / Type Ba4)
2 reactions and 5 genes.
The model assigns no subsystems; reactions are grouped by the KEGG pathway of their KEGG reaction, so a group may be only a fragment of its pathway. Arrows are two-way because the pipeline did not curate directions.

reaction | equation | compartment | EC | gene rule | PMID
MNXR353_i: acetaldehyde:NAD+ oxidoreductase (CoA-acetylating) | H(+) + NADH(2-) + acetyl-CoA(4-) <=> CoA + acetaldehyde + NAD(+) | intracellular | 1.2.1.10 | CLJ_B0401 or CLJ_B2312 or MetaCyc_GCP3_1128_MONOMER or MetaCyc_GCP3_2294_MONOMER or MetaCyc_GCP3_2283_MONOMER | -
MNXR59375_i: 4-Oxalocrotonate carboxy-lyase | H(+) + (3E)-2-oxohex-3-enedioate <=> CO(2) + 2-Hydroxy-2,4-pentadienoate | intracellular | 4.1.1.77 | - | -